AGORA2 Salmonella enterica subsp enterica serovar Typhimurium str STm6: Aminobenzoate degradation
Organism: Salmonella enterica subsp enterica serovar Typhimurium str STm6
9 reactions and 14 genes.

- 4-hydroxybenzoate + H+ ⇌ CO2 + Phenol in the cytosol. 4 hydroxybenzoate carboxy lyase phenol forming, encoded by B575_RS41650. MetaNetX MNXR7063.
- Aryl dialkyl phosphate + H2O ⇌ Dialkyl phosphate + H+ + Phenol in the cytosol. Aryl dialkyl phosphate hydrolase, encoded by B575_RS49375 or WP_001738048.1.
- 4-nitrophenyl phosphate(2-) + H2O → H+ + phosphate + 4-Hydroxynitrobenzene, p-Nitrophenol in the cytosol. 4-Nitrophenyl phosphate phosphohydrolase (EC 3.1.3.1, 3.1.3.2, 3.1.3.41), encoded by WP_000174970.1 or (WP_010988986.1 or WP_000985572.1 or WP_000217910.1). MetaNetX MNXR6332.
- anthranilate + ATP ⇌ N-Adenylylanthranilate + Diphosphate in the cytosol. ATP:anthranilate N-adenylyltransferase, encoded by B575_RS43325.
- 4-Aminobenzoate + 2 H+ + NADPH + O2 → 4-Aminophenol + CO2 + H2O + NADP+ in the cytosol. 4-aminobenzoate,NADPH:oxygen oxidoreductase (1-hydroxylating, decarboxylating), encoded by B575_RS31510.
- 4-Aminobenzoate + 2 H+ + NADH + O2 → 4-Aminophenol + CO2 + H2O + NAD+ in the cytosol. 4-aminobenzoate,NADH:oxygen oxidoreductase (1-hydroxylating, decarboxylating), encoded by B575_RS31510.
- Benzamide + H2O → benzoate + Ammonium in the cytosol. Acylamide aminohydrolase (EC 3.5.1.4), encoded by B575_RS27945 or B575_RS50340. MetaNetX MNXR93869.
- Dihydrophloroglucinol + H2O ⇌ 3-Hydroxy-5-oxohexanoate + H+ in the cytosol. Dihydrophloroglucinol hydrolase, encoded by WP_001098914.1 or B575_RS45235.
- Benzaldehyde cyanohydrin ⇌ Benzaldehyde + hydrogen cyanide in the cytosol. Mandelonitrile benzaldehyde-lyase, encoded by WP_001186146.1.